A KEGG organism pathway
Organism: Corynebacterium pseudotuberculosis P54B96 (Prokaryotes > Bacteria > Actinomycetota > Corynebacterium)
Genes are placed on KEGG's reference pathway by orthology. The organism may not use every step.

Reactions
* Dolichyl phosphate D-mannose + [Protein]-L-serine => (Man)1 (Ser/Thr)1. Dolichyl phosphate D-mannose + [Protein]-L-serine <=> Dolichyl phosphate + G13027 (R07620, EC 2.4.1.109). Catalysed by dolichyl-phosphate-mannose-protein mannosyltransferase: CpP54B96_0685.

This pathway is Mannose type O-glycan biosynthesis - Corynebacterium pseudotuberculosis P54B96.
KEGG pathway cpp00515
Class: Metabolism > Glycan biosynthesis and metabolism
